Gut microbiome atlas model msp_0475: Exchange and demand reactions
Organism: Prevotella sp. CAG:891 (metagenomic species pangenome msp_0475)
137 reactions.

Boundary reactions, boundary, both ways: Cl-; Cu2+; Mg; Ca2+; H2O; H2; Fe2+; fe3; L-Alanine; L-Arginine; L-Asparagine; L-Aspartate; L-Cysteine; L-Glutamate; L-Glutamine; L-Histidine; L-Isoleucine; L-Leucine; L-Lysine; L-Methionine; L-Phenylalanine; L-Threonine; L-Tryptophan; L-Tyrosine; L-Valine; Glycine; L-Proline; Mn2+; Co2+; Folate; H+; Zn2+; L-Serine.
Boundary reactions, boundary, enters the system: Sulfate; Phosphate; D-Glucose; Adenosine; AMP; Deoxyadenosine; Deoxycytidine; D-Ribose; Heme; HYXN; Inosine; LACT; L-Arabinose; Maltose; Niacin; Pyridoxal; Riboflavin; Sucrose; Thyminose; Uracil; Uridine; PAN; D-Fructose; D-Mannose; beta D-Galactose; Starch; Melibiose.
Boundary reactions, boundary, closed by default: NH3; Nitrite; O2; Amylotriose; BIOT; Cytidine; Cytosine; D-Alanine; Deoxyguanosine; Deoxyinosine; Deoxyuridine; D-Serine; GLUM; Glycerol; GSH; Guanine; Homocysteine; L-Inositol; Ornithine; PPi; XAN; 5'-Deoxyadenosine; Calomide; Carnosine; Cbl; Citrate; Cys-Gly; Glycolaldehyde; Maltohexaose; Methanol; N-Acetyl-D-glucosamine; Putrescine; Sorbitol; Spermidine; Thiamin; TRHL; Oxidized glutathione; Adenine; Nicotinamide; 4-Hydroxybenzoate; D-Glutamate; N-Acetyl-D-mannosamine; Siroheme; Selenate; Menaquinone 7; 2-Demethylmenaquinone 8; Menaquinone 8; Ubiquinone-8; ABEE; Neu5Ac; Nicotinamide ribonucleotide; 1,2-Diacyl-sn-glycerol dioctadecanoyl; Cholesterol; L-Fucose; Arabinan; Amylose; Melitose; H2O2; Sulfite.
Boundary reactions, boundary, leaves the system: Biomass; Butyrate; D-Lactate; Ethanol; Formate; Propionate; CO2; Acetate; Succinate; (S,S)-2,3-Butanediol; BDOH; H2S; Acetaldehyde; Choline; Acetoacetate; Formaldehyde; Fumarate; Isovaleric acid.